One subsystem of Path2Models BMID000000140455, a genome-scale metabolic model of Intrasporangium calvum (strain ATCC 23552 / DSM 43043 / JCM 3097 / NBRC 12989 / 7 KIP): 19 reactions and 11 genes.
The model assigns no subsystems; reactions are grouped by the KEGG pathway of their KEGG reaction, so a group may be only a fragment of its pathway. Arrows are two-way because the pipeline did not curate directions.

1. Pyridoxamine-5'-phosphate:oxygen oxidoreductase (deaminating), EC 1.4.3.5
   H2O + pyridoxamine 5'-phosphate(1-) + dioxygen <-> NH4(+) + pyridoxal 5'-phosphate + hydrogen peroxide  (intracellular)
   Genes: Intca_0753 or MetaCyc_GH9U_767_MONOMER

2. Pyridoxamine:oxygen oxidoreductase (deaminating), EC 1.4.3.5
   H2O + dioxygen + pyridoxaminium(1+) <-> NH4(+) + hydrogen peroxide + pyridoxal  (intracellular)
   Genes: Intca_0753

3. ATP:pyridoxal 5'-phosphotransferase, EC 2.7.1.35
   H(+) + pyridoxal 5'-phosphate + ADP <-> ATP + pyridoxal  (intracellular)
   Genes: Intca_0131 or MetaCyc_GH9U_135_MONOMER

4. Pyridoxine:oxygen oxidoreductase (deaminating), EC 1.1.3.12, 1.4.3.5
   dioxygen + pyridoxine <-> hydrogen peroxide + pyridoxal  (intracellular)
   Genes: Intca_0753

5. Pyridoxine:NADP+ 4-oxidoreductase, EC 1.1.1.65
   H(+) + pyridoxal + NADPH <-> pyridoxine + NADP(+)  (intracellular)
   Genes: Intca_0753

6. ATP:pyridoxine 5'-phosphotransferase, EC 2.7.1.-, 2.7.1.35
   H(+) + pyridoxine 5'-phosphate(2-) + ADP <-> ATP + pyridoxine  (intracellular)
   Genes: Intca_0131

7. pyridoxine-5'-phosphate phosphohydrolase, EC 3.1.3.74
   H2O + pyridoxine 5'-phosphate(2-) <-> pyridoxine + phosphate  (intracellular)
   Genes: Intca_0131

8. pyridoxal-5'-phosphate phosphohydrolase, EC 3.1.3.74
   pyridoxal + phosphate <-> pyridoxal 5'-phosphate + H2O  (intracellular)
   Genes: Intca_0131

9. Pyridoxal 5-phosphate synthase, EC 4.3.3.6
   H(+) + pyridoxal 5'-phosphate + 3 H2O + L-glutamate + phosphate <-> D-ribulose 5-phosphate(2-) + L-glutamine zwitterion + D-glyceraldehyde 3-phosphate  (intracellular)
   Genes: Intca_1859 or Intca_1862

10. Pyridoxine 5-phosphate:oxygen oxidoreductase, EC 1.4.3.5
   dioxygen + pyridoxine 5'-phosphate(2-) <-> pyridoxal 5'-phosphate + hydrogen peroxide  (intracellular)
   Genes: Intca_0753 or MetaCyc_GH9U_767_MONOMER

11. ATP:pyridoxal 5'-phosphotransferase, EC 2.7.1.35
   H(+) + pyridoxamine 5'-phosphate(1-) + ADP <-> ATP + pyridoxaminium(1+)  (intracellular)
   Genes: Intca_0131 or MetaCyc_GH9U_135_MONOMER

12. pyridoxamine-5'-phosphate phosphohydrolase, EC 3.1.3.74
   H2O + pyridoxamine 5'-phosphate(1-) <-> pyridoxaminium(1+) + phosphate  (intracellular)
   Genes: Intca_0131

13. R07406, EC 1.1.1.262
   2 H(+) + (2S)-2-amino-3-oxo-4-(phosphonatooxy)butanoate <-> 3-ammonio-2-oxopropyl phosphate(1-) + CO(2)  (intracellular)

14. pyridoxine 5'-phosphate synthase, EC 2.6.99.2
   H(+) + 2 H2O + pyridoxine 5'-phosphate(2-) + phosphate <-> 3-ammonio-2-oxopropyl phosphate(1-) + 1-deoxy-D-xylulose 5-phosphate(2-)  (intracellular)

15. O-Phospho-4-hydroxy-L-threonine phospho-lyase (adding water), EC 4.2.3.1
   H2O + 4-(phosphonooxy)-L-threonine <-> 4-hydroxy-L-threonine + phosphate  (intracellular)
   Genes: Intca_2452

16. O-Phospho-4-hydroxy-L-threonine:2-oxoglutarate aminotransferase, EC 2.6.1.52
   2-oxoglutarate + 4-(phosphonooxy)-L-threonine <-> (R)-3-hydroxy-2-oxo-4-(phosphonatoooxy)butanoate + L-glutamate  (intracellular)
   Genes: Intca_0746 or MetaCyc_GH9U_760_MONOMER

17. 4-phospho-D-erythronate:NAD+ 2-oxidoreductase, EC 1.1.1.290
   H(+) + NADH(2-) + (R)-3-hydroxy-2-oxo-4-(phosphonatoooxy)butanoate <-> 4-O-phosphonato-D-erythronate(3-) + NAD(+)  (intracellular)
   Genes: MetaCyc_GH9U_2400_MONOMER

18. D-erythrose 4-phosphate:NAD+ oxidoreductase, EC 1.2.1.72
   H2O + D-erythrose 4-phosphate(2-) + NAD(+) <-> 2 H(+) + NADH(2-) + 4-O-phosphonato-D-erythronate(3-)  (intracellular)
   Genes: MetaCyc_GH9U_1714_MONOMER

19. NAD-dependent threonine 4-phosphate dehydrogenase, EC 1.1.1.262
   2 H(+) + NADH(2-) + (2S)-2-amino-3-oxo-4-(phosphonatooxy)butanoate <-> 4-(phosphonooxy)-L-threonine + NAD(+)  (intracellular)

Genes: Intca_1859, Intca_1862, Intca_0753, MetaCyc_GH9U_767_MONOMER, Intca_0131, MetaCyc_GH9U_135_MONOMER, Intca_2452, Intca_0746, MetaCyc_GH9U_760_MONOMER, MetaCyc_GH9U_2400_MONOMER, MetaCyc_GH9U_1714_MONOMER

Subsystem: Vitamin B6 metabolism